Phenylalanine metabolism in Rickettsia japonica (strain ATCC VR-1363 / YH)
Subsystem of Path2Models BMID000000141830, a genome-scale metabolic model of Rickettsia japonica (strain ATCC VR-1363 / YH). It holds 4 reactions and 2 genes.
The model assigns no subsystems; reactions are grouped by the KEGG pathway of their KEGG reaction, so a group may be only a fragment of its pathway. Arrows are two-way because the pipeline did not curate directions.

reaction | equation | compartment | EC | gene rule | PMID
L-Phenylalanine:2-oxoglutarate aminotransferase | 2-oxoglutarate + L-phenylalanine <-> keto-phenylpyruvate + L-glutamate | intracellular | 2.6.1.1, 2.6.1.24, 2.6.1.42, 2.6.1.5, 2.6.1.57, 2.6.1.58, 2.6.1.60, 2.6.1.7, 2.6.1.9 | RJP_RS00675 [RJP_0091] or MetaCyc_GJUC_91_MONOMER | -
L-phenylalanine:NAD+ oxidoreductase (deaminating) | H2O + NAD(+) + L-phenylalanine <-> H(+) + NADH(2-) + NH4(+) + keto-phenylpyruvate | intracellular | 1.4.1.20, 1.4.1.9 | RJP_RS00675 [RJP_0091] | -
L-Phenylalanine:oxygen oxidoreductase (deaminating) | H2O + dioxygen + L-phenylalanine <-> NH4(+) + keto-phenylpyruvate + hydrogen peroxide | intracellular | 1.4.3.2 | RJP_RS00675 [RJP_0091] | -
L-phenylalanine:pyruvate aminotransferase | pyruvate + L-phenylalanine <-> keto-phenylpyruvate + L-alanine zwitterion | intracellular | 2.6.1.58 | RJP_RS00675 [RJP_0091] | -